Cardiolipin Biosynthesis CL(16:1(9Z)/18:2(9Z,12Z)/22:5(4Z,7Z,10Z,13Z,16Z)/22:5(4Z,7Z,10Z,13Z,16Z)) (SMP0069211, PW070224)

Organism: Mus musculus
Category: Metabolic

Reactions:
1. NADH + Dihydroxyacetone phosphate + Hydrogen Ion => NAD + Glycerol 3-phosphate; catalyst: Glycerol-3-phosphate dehydrogenase [NAD(+)], cytoplasmic (Gpd1)
2. Palmitoleyl-CoA + Glycerol 3-phosphate => Coenzyme A + LPA(16:1(9Z)/0:0); catalyst: Glycerol-3-phosphate acyltransferase 1, mitochondrial (Gpam)
3. Linoleoyl-CoA + LPA(16:1(9Z)/0:0) => Coenzyme A + PA(16:1(9Z)/18:2(9Z,12Z)); catalyst: 1-acyl-sn-glycerol-3-phosphate acyltransferase epsilon (Agpat5)
4. Transport: PA(16:1(9Z)/18:2(9Z,12Z)) [Mitochondrial Outer Membrane] => PA(16:1(9Z)/18:2(9Z,12Z)) [Mitochondrial Inner Membrane]
5. PA(16:1(9Z)/18:2(9Z,12Z)) + Cytidine triphosphate => Pyrophosphate + CDP-DG(16:1(9Z)/18:2(9Z,12Z)); catalyst: Phosphatidate cytidylyltransferase 2 (Cds2); EC 2.7.7.41
6. CDP-DG(16:1(9Z)/18:2(9Z,12Z)) + Glycerol 3-phosphate => Cytidine monophosphate + PGP(16:1(9Z)/18:2(9Z,12Z)); catalyst: CDP-diacylglycerol--glycerol-3-phosphate 3-phosphatidyltransferase, mitochondrial (Pgs1); EC 2.7.8.5
7. Water + PGP(16:1(9Z)/18:2(9Z,12Z)) => PG(16:1(9Z)/18:2(9Z,12Z)) + Phosphate; catalyst: Phosphatidylglycerophosphatase and protein-tyrosine phosphatase 1 (Ptpmt1)
8. PG(16:1(9Z)/18:2(9Z,12Z)) + CDP-DG(22:5(4Z,7Z,10Z,13Z,16Z)/22:5(4Z,7Z,10Z,13Z,16Z)) => Cytidine monophosphate + CL(16:1(9Z)/18:2(9Z,12Z)/22:5(4Z,7Z,10Z,13Z,16Z)/22:5(4Z,7Z,10Z,13Z,16Z)); catalyst: Cardiolipin synthase (CMP-forming) (Crls1)

Linked pathways:
Glycolysis via Dihydroxyacetone phosphate

Proteins:
Glycerol-3-phosphate acyltransferase 1, mitochondrial (Gpam, Q61586); Phosphatidylglycerophosphatase and protein-tyrosine phosphatase 1 (Ptpmt1, Q66GT5); CDP-diacylglycerol--glycerol-3-phosphate 3-phosphatidyltransferase, mitochondrial (Pgs1, Q8BHF7); Phosphatidate cytidylyltransferase 2 (Cds2, Q99L43); 1-acyl-sn-glycerol-3-phosphate acyltransferase epsilon (Agpat5, Q9D1E8); Cardiolipin synthase (CMP-forming) (Crls1, Q80ZM8); Glycerol-3-phosphate dehydrogenase [NAD(+)], cytoplasmic (Gpd1, P13707)

Metabolites:
CDP-DG(16:1(9Z)/18:2(9Z,12Z)); CDP-DG(22:5(4Z,7Z,10Z,13Z,16Z)/22:5(4Z,7Z,10Z,13Z,16Z)); CL(16:1(9Z)/18:2(9Z,12Z)/22:5(4Z,7Z,10Z,13Z,16Z)/22:5(4Z,7Z,10Z,13Z,16Z)); Coenzyme A; Cytidine monophosphate; Cytidine triphosphate; Dihydroxyacetone phosphate; Glycerol 3-phosphate; Hydrogen Ion; LPA(16:1(9Z)/0:0); Linoleoyl-CoA; NAD; NADH; PA(16:1(9Z)/18:2(9Z,12Z)); PG(16:1(9Z)/18:2(9Z,12Z)); PGP(16:1(9Z)/18:2(9Z,12Z)); Palmitoleyl-CoA; Phosphate; Pyrophosphate; Water

Description:
Cardiolipin (CL) is an important component of the inner mitochondrial membrane where it constitutes about 20% of the total lipid composition. It is essential for the optimal function of numerous enzymes that are involved in mitochondrial energy metabolism (Wikipedia). Cardiolipin biosynthesis occurs mainly in the mitochondria, but there also exists an alternative synthesis route for CDP-diacylglycerol that takes place in the endoplasmic reticulum. This second route may supplement this pathway. All membrane-localized enzymes are coloured dark green in the image. First, dihydroxyacetone phosphate (or glycerone phosphate) from glycolysis is used by the cytosolic enzyme glycerol-3-phosphate dehydrogenase [NAD(+)] to synthesize sn-glycerol 3-phosphate. Second, the mitochondrial outer membrane enzyme glycerol-3-phosphate acyltransferase esterifies an acyl-group to the sn-1 position of sn-glycerol 3-phosphate to form 1-acyl-sn-glycerol 3-phosphate (lysophosphatidic acid or LPA). Third, the enzyme 1-acyl-sn-glycerol-3-phosphate acyltransferase converts LPA into phosphatidic acid (PA or 1,2-diacyl-sn-glycerol 3-phosphate) by esterifying an acyl-group to the sn-2 position of the glycerol backbone. PA is then transferred to the inner mitochondrial membrane to continue cardiolipin synthesis. Fourth, magnesium-dependent phosphatidate cytidylyltransferase catalyzes the conversion of PA into CDP-diacylglycerol. Fifth, CDP-diacylglycerol--glycerol-3-phosphate 3-phosphatidyltransferase synthesizes phosphatidylglycerophosphate (PGP). Sixth, phosphatidylglycerophosphatase and protein-tyrosine phosphatase dephosphorylates PGP to form phosphatidylglycerol (PG). Last, cardiolipin synthase catalyzes the synthesis of cardiolipin by transferring a phosphatidyl group from a second CDP-diacylglycerol to PG. It requires a divalent metal cation cofactor.